Reactions with no subsystem in Escherichia coli str. K-12 substr. MG1655 (part 33 of 92)
Subsystem of iML1515_TRBA (SchubertP/DeleteriousGenes), a genome-scale metabolic model of Escherichia coli str. K-12 substr. MG1655. It holds 7191 reactions and 153 genes.

reaction | equation | compartment | EC | gene rule | PMID
production reaction for b0131 (µmol) | 0.001 N-Formylmethionyl-tRNA + 0.253 GTP + 0.381 H2O + 0.018 L-Alanyl-tRNA(Ala) + 0.002 L-Cysteinyl-tRNA(Cys) + 0.008 L-Aspartyl-tRNA(Asp) + 0.008 L-Glutamyl-tRNA(Glu) + 0.004 L-Phenylalanyl-tRNA(Phe) + 0.008 Glycyl-tRNA(Gly) + 0.004 L-Histidyl-tRNA(His) + 0.012 L-Isoleucyl-tRNA(Ile) + 0.005 L-Lysine-tRNA (Lys) + 0.005 L-Leucyl-tRNA(Leu) + 0.004 L-Methionyl-tRNA (Met) + 0.006 L-Asparaginyl-tRNA(Asn) + 0.003 L-Prolyl-tRNA(Pro) + 0.003 L-Glutaminyl-tRNA(Gln) + 0.008 L-Arginyl-tRNA(Arg) + 0.006 L-Seryl-tRNA(Ser) + 0.007 L-Threonyl-tRNA(Thr) + 0.01 L-Valyl-tRNA(Val) + 0.002 L-Tryptophanyl-tRNA(Trp) + 0.003 L-Tyrosyl-tRNA(Tyr) + 0.001 Pyruvate + 0.126 ATP → 0.005 TRNA(Met) + 0.001 L-Methionine + 0.001 Formate + 0.253 GDP + 0.379 Phosphate + 0.506 H+ + 0.018 TRNA(Ala) + 0.002 TRNA(Cys) + 0.008 TRNA(Asp) + 0.008 TRNA (Glu) + 0.004 TRNA(Phe) + 0.008 TRNA(Gly) + 0.004 TRNA(His) + 0.012 TRNA(Ile) + 0.005 TRNA(Lys) + 0.005 TRNA(Leu) + 0.006 TRNA Asn C10H17O10PR2 + 0.003 TRNA(Pro) + 0.003 TRNA(Gln) + 0.008 TRNA(Arg) + 0.006 TRNA(Ser) + 0.007 TRNA(Thr) + 0.01 TRNA(Val) + 0.002 TRNA(Trp) + 0.003 TRNA(Tyr) + 0.126 capacity pm_translation + 0.126 ADP + 0.0126 capacity pm_folding + macromolecule b0131 (P0A790) | cytosol | - | - | -
production reaction for b0133 (µmol) | 0.001 N-Formylmethionyl-tRNA + 0.567 GTP + 0.852 H2O + 0.024 L-Alanyl-tRNA(Ala) + 0.002 L-Cysteinyl-tRNA(Cys) + 0.022 L-Aspartyl-tRNA(Asp) + 0.019 L-Glutamyl-tRNA(Glu) + 0.009 L-Phenylalanyl-tRNA(Phe) + 0.018 Glycyl-tRNA(Gly) + 0.004 L-Histidyl-tRNA(His) + 0.02 L-Isoleucyl-tRNA(Ile) + 0.017 L-Lysine-tRNA (Lys) + 0.032 L-Leucyl-tRNA(Leu) + 0.01 L-Methionyl-tRNA (Met) + 0.008 L-Asparaginyl-tRNA(Asn) + 0.012 L-Prolyl-tRNA(Pro) + 0.011 L-Glutaminyl-tRNA(Gln) + 0.021 L-Arginyl-tRNA(Arg) + 0.012 L-Seryl-tRNA(Ser) + 0.012 L-Threonyl-tRNA(Thr) + 0.024 L-Valyl-tRNA(Val) + 0.001 L-Tryptophanyl-tRNA(Trp) + 0.005 L-Tyrosyl-tRNA(Tyr) + 0.283 ATP → 0.011 TRNA(Met) + 0.001 L-Methionine + 0.001 Formate + 0.567 GDP + 0.85 Phosphate + 1.134 H+ + 0.024 TRNA(Ala) + 0.002 TRNA(Cys) + 0.022 TRNA(Asp) + 0.019 TRNA (Glu) + 0.009 TRNA(Phe) + 0.018 TRNA(Gly) + 0.004 TRNA(His) + 0.02 TRNA(Ile) + 0.017 TRNA(Lys) + 0.032 TRNA(Leu) + 0.008 TRNA Asn C10H17O10PR2 + 0.012 TRNA(Pro) + 0.011 TRNA(Gln) + 0.021 TRNA(Arg) + 0.012 TRNA(Ser) + 0.012 TRNA(Thr) + 0.024 TRNA(Val) + 0.001 TRNA(Trp) + 0.005 TRNA(Tyr) + 0.283 capacity pm_translation + 0.283 ADP + 0.0283 capacity pm_folding + macromolecule b0133 (P31663) | cytosol | - | - | -
production reaction for b0134 (µmol) | 0.001 N-Formylmethionyl-tRNA + 0.529 GTP + 0.795 H2O + 0.034 L-Alanyl-tRNA(Ala) + 0.003 L-Cysteinyl-tRNA(Cys) + 0.012 L-Aspartyl-tRNA(Asp) + 0.018 L-Glutamyl-tRNA(Glu) + 0.01 L-Phenylalanyl-tRNA(Phe) + 0.026 Glycyl-tRNA(Gly) + 0.007 L-Histidyl-tRNA(His) + 0.013 L-Isoleucyl-tRNA(Ile) + 0.011 L-Lysine-tRNA (Lys) + 0.026 L-Leucyl-tRNA(Leu) + 0.009 L-Methionyl-tRNA (Met) + 0.007 L-Asparaginyl-tRNA(Asn) + 0.011 L-Prolyl-tRNA(Pro) + 0.011 L-Glutaminyl-tRNA(Gln) + 0.009 L-Arginyl-tRNA(Arg) + 0.008 L-Seryl-tRNA(Ser) + 0.017 L-Threonyl-tRNA(Thr) + 0.023 L-Valyl-tRNA(Val) + 0.001 L-Tryptophanyl-tRNA(Trp) + 0.008 L-Tyrosyl-tRNA(Tyr) + 0.001 Magnesium + 0.264 ATP → 0.01 TRNA(Met) + 0.001 L-Methionine + 0.001 Formate + 0.529 GDP + 0.793 Phosphate + 1.058 H+ + 0.034 TRNA(Ala) + 0.003 TRNA(Cys) + 0.012 TRNA(Asp) + 0.018 TRNA (Glu) + 0.01 TRNA(Phe) + 0.026 TRNA(Gly) + 0.007 TRNA(His) + 0.013 TRNA(Ile) + 0.011 TRNA(Lys) + 0.026 TRNA(Leu) + 0.007 TRNA Asn C10H17O10PR2 + 0.011 TRNA(Pro) + 0.011 TRNA(Gln) + 0.009 TRNA(Arg) + 0.008 TRNA(Ser) + 0.017 TRNA(Thr) + 0.023 TRNA(Val) + 0.001 TRNA(Trp) + 0.008 TRNA(Tyr) + 0.264 capacity pm_translation + 0.264 ADP + 0.0264 capacity pm_folding + macromolecule b0134 (P31057) | cytosol | - | - | -
production reaction for b0142 (µmol) | 0.001 N-Formylmethionyl-tRNA + 0.319 GTP + 0.48 H2O + 0.013 L-Alanyl-tRNA(Ala) + 0.008 L-Aspartyl-tRNA(Asp) + 0.012 L-Glutamyl-tRNA(Glu) + 0.006 L-Phenylalanyl-tRNA(Phe) + 0.008 Glycyl-tRNA(Gly) + 0.004 L-Histidyl-tRNA(His) + 0.009 L-Isoleucyl-tRNA(Ile) + 0.005 L-Lysine-tRNA (Lys) + 0.022 L-Leucyl-tRNA(Leu) + 0.005 L-Methionyl-tRNA (Met) + 0.008 L-Asparaginyl-tRNA(Asn) + 0.012 L-Prolyl-tRNA(Pro) + 0.007 L-Glutaminyl-tRNA(Gln) + 0.01 L-Arginyl-tRNA(Arg) + 0.006 L-Seryl-tRNA(Ser) + 0.009 L-Threonyl-tRNA(Thr) + 0.008 L-Valyl-tRNA(Val) + 0.003 L-Tryptophanyl-tRNA(Trp) + 0.004 L-Tyrosyl-tRNA(Tyr) + 0.159 ATP → 0.006 TRNA(Met) + 0.001 L-Methionine + 0.001 Formate + 0.319 GDP + 0.478 Phosphate + 0.638 H+ + 0.013 TRNA(Ala) + 0.008 TRNA(Asp) + 0.012 TRNA (Glu) + 0.006 TRNA(Phe) + 0.008 TRNA(Gly) + 0.004 TRNA(His) + 0.009 TRNA(Ile) + 0.005 TRNA(Lys) + 0.022 TRNA(Leu) + 0.008 TRNA Asn C10H17O10PR2 + 0.012 TRNA(Pro) + 0.007 TRNA(Gln) + 0.01 TRNA(Arg) + 0.006 TRNA(Ser) + 0.009 TRNA(Thr) + 0.008 TRNA(Val) + 0.003 TRNA(Trp) + 0.004 TRNA(Tyr) + 0.159 capacity pm_translation + 0.159 ADP + 0.0159 capacity pm_folding + macromolecule b0142 (P26281) | cytosol | - | - | -
production reaction for b0149 (µmol) | 0.001 N-Formylmethionyl-tRNA [cytosol] + 1.689 GTP [cytosol] + 2.535 H2O [cytosol] + 0.068 L-Alanyl-tRNA(Ala) [cytosol] + 0.002 L-Cysteinyl-tRNA(Cys) [cytosol] + 0.052 L-Aspartyl-tRNA(Asp) [cytosol] + 0.038 L-Glutamyl-tRNA(Glu) [cytosol] + 0.025 L-Phenylalanyl-tRNA(Phe) [cytosol] + 0.066 Glycyl-tRNA(Gly) [cytosol] + 0.005 L-Histidyl-tRNA(His) [cytosol] + 0.038 L-Isoleucyl-tRNA(Ile) [cytosol] + 0.04 L-Lysine-tRNA (Lys) [cytosol] + 0.083 L-Leucyl-tRNA(Leu) [cytosol] + 0.027 L-Methionyl-tRNA (Met) [cytosol] + 0.035 L-Asparaginyl-tRNA(Asn) [cytosol] + 0.052 L-Prolyl-tRNA(Pro) [cytosol] + 0.063 L-Glutaminyl-tRNA(Gln) [cytosol] + 0.06 L-Arginyl-tRNA(Arg) [cytosol] + 0.05 L-Seryl-tRNA(Ser) [cytosol] + 0.04 L-Threonyl-tRNA(Thr) [cytosol] + 0.057 L-Valyl-tRNA(Val) [cytosol] + 0.013 L-Tryptophanyl-tRNA(Trp) [cytosol] + 0.03 L-Tyrosyl-tRNA(Tyr) [cytosol] + 0.844 ATP [cytosol] → 0.028 TRNA(Met) [cytosol] + 0.001 L-Methionine [cytosol] + 0.001 Formate [cytosol] + 1.689 GDP [cytosol] + 2.533 Phosphate [cytosol] + 3.378 H+ [cytosol] + 0.068 TRNA(Ala) [cytosol] + 0.002 TRNA(Cys) [cytosol] + 0.052 TRNA(Asp) [cytosol] + 0.038 TRNA (Glu) [cytosol] + 0.025 TRNA(Phe) [cytosol] + 0.066 TRNA(Gly) [cytosol] + 0.005 TRNA(His) [cytosol] + 0.038 TRNA(Ile) [cytosol] + 0.04 TRNA(Lys) [cytosol] + 0.083 TRNA(Leu) [cytosol] + 0.035 TRNA Asn C10H17O10PR2 [cytosol] + 0.052 TRNA(Pro) [cytosol] + 0.063 TRNA(Gln) [cytosol] + 0.06 TRNA(Arg) [cytosol] + 0.05 TRNA(Ser) [cytosol] + 0.04 TRNA(Thr) [cytosol] + 0.057 TRNA(Val) [cytosol] + 0.013 TRNA(Trp) [cytosol] + 0.03 TRNA(Tyr) [cytosol] + 0.844 capacity pm_translation [cytosol] + 0.844 ADP [cytosol] + 0.0844 capacity pm_folding [cytosol] + macromolecule b0149 (P02919) [inner membrane] | several | - | - | -
production reaction for b0150 (µmol) | 0.001 N-Formylmethionyl-tRNA [cytosol] + 1.495 GTP [cytosol] + 5.232 H2O [cytosol] + 0.069 L-Alanyl-tRNA(Ala) [cytosol] + 0.004 L-Cysteinyl-tRNA(Cys) [cytosol] + 0.049 L-Aspartyl-tRNA(Asp) [cytosol] + 0.035 L-Glutamyl-tRNA(Glu) [cytosol] + 0.036 L-Phenylalanyl-tRNA(Phe) [cytosol] + 0.062 Glycyl-tRNA(Gly) [cytosol] + 0.008 L-Histidyl-tRNA(His) [cytosol] + 0.017 L-Isoleucyl-tRNA(Ile) [cytosol] + 0.04 L-Lysine-tRNA (Lys) [cytosol] + 0.046 L-Leucyl-tRNA(Leu) [cytosol] + 0.012 L-Methionyl-tRNA (Met) [cytosol] + 0.043 L-Asparaginyl-tRNA(Asn) [cytosol] + 0.037 L-Prolyl-tRNA(Pro) [cytosol] + 0.033 L-Glutaminyl-tRNA(Gln) [cytosol] + 0.033 L-Arginyl-tRNA(Arg) [cytosol] + 0.054 L-Seryl-tRNA(Ser) [cytosol] + 0.058 L-Threonyl-tRNA(Thr) [cytosol] + 0.06 L-Valyl-tRNA(Val) [cytosol] + 0.009 L-Tryptophanyl-tRNA(Trp) [cytosol] + 0.042 L-Tyrosyl-tRNA(Tyr) [cytosol] + 3.735 ATP [cytosol] → 0.013 TRNA(Met) [cytosol] + 0.001 L-Methionine [cytosol] + 0.001 Formate [cytosol] + 1.495 GDP [cytosol] + 5.23 Phosphate [cytosol] + 5.978 H+ [cytosol] + 0.069 TRNA(Ala) [cytosol] + 0.004 TRNA(Cys) [cytosol] + 0.049 TRNA(Asp) [cytosol] + 0.035 TRNA (Glu) [cytosol] + 0.036 TRNA(Phe) [cytosol] + 0.062 TRNA(Gly) [cytosol] + 0.008 TRNA(His) [cytosol] + 0.017 TRNA(Ile) [cytosol] + 0.04 TRNA(Lys) [cytosol] + 0.046 TRNA(Leu) [cytosol] + 0.043 TRNA Asn C10H17O10PR2 [cytosol] + 0.037 TRNA(Pro) [cytosol] + 0.033 TRNA(Gln) [cytosol] + 0.033 TRNA(Arg) [cytosol] + 0.054 TRNA(Ser) [cytosol] + 0.058 TRNA(Thr) [cytosol] + 0.06 TRNA(Val) [cytosol] + 0.009 TRNA(Trp) [cytosol] + 0.042 TRNA(Tyr) [cytosol] + 0.747 capacity pm_translation [cytosol] + 3.735 ADP [cytosol] + 0.0747 capacity pm_folding [cytosol] + 0.747 capacity pm_secretion [cytosol] + macromolecule b0150 (P06971) [inner membrane] | several | - | - | -
production reaction for b0151 (µmol) | 0.001 N-Formylmethionyl-tRNA [cytosol] + 0.531 GTP [cytosol] + 0.798 H2O [cytosol] + 0.027 L-Alanyl-tRNA(Ala) [cytosol] + 0.002 L-Cysteinyl-tRNA(Cys) [cytosol] + 0.01 L-Aspartyl-tRNA(Asp) [cytosol] + 0.016 L-Glutamyl-tRNA(Glu) [cytosol] + 0.006 L-Phenylalanyl-tRNA(Phe) [cytosol] + 0.024 Glycyl-tRNA(Gly) [cytosol] + 0.01 L-Histidyl-tRNA(His) [cytosol] + 0.014 L-Isoleucyl-tRNA(Ile) [cytosol] + 0.007 L-Lysine-tRNA (Lys) [cytosol] + 0.035 L-Leucyl-tRNA(Leu) [cytosol] + 0.009 L-Methionyl-tRNA (Met) [cytosol] + 0.004 L-Asparaginyl-tRNA(Asn) [cytosol] + 0.017 L-Prolyl-tRNA(Pro) [cytosol] + 0.01 L-Glutaminyl-tRNA(Gln) [cytosol] + 0.018 L-Arginyl-tRNA(Arg) [cytosol] + 0.017 L-Seryl-tRNA(Ser) [cytosol] + 0.012 L-Threonyl-tRNA(Thr) [cytosol] + 0.017 L-Valyl-tRNA(Val) [cytosol] + 0.003 L-Tryptophanyl-tRNA(Trp) [cytosol] + 0.007 L-Tyrosyl-tRNA(Tyr) [cytosol] + 0.265 ATP [cytosol] → 0.01 TRNA(Met) [cytosol] + 0.001 L-Methionine [cytosol] + 0.001 Formate [cytosol] + 0.531 GDP [cytosol] + 0.796 Phosphate [cytosol] + 1.062 H+ [cytosol] + 0.027 TRNA(Ala) [cytosol] + 0.002 TRNA(Cys) [cytosol] + 0.01 TRNA(Asp) [cytosol] + 0.016 TRNA (Glu) [cytosol] + 0.006 TRNA(Phe) [cytosol] + 0.024 TRNA(Gly) [cytosol] + 0.01 TRNA(His) [cytosol] + 0.014 TRNA(Ile) [cytosol] + 0.007 TRNA(Lys) [cytosol] + 0.035 TRNA(Leu) [cytosol] + 0.004 TRNA Asn C10H17O10PR2 [cytosol] + 0.017 TRNA(Pro) [cytosol] + 0.01 TRNA(Gln) [cytosol] + 0.018 TRNA(Arg) [cytosol] + 0.017 TRNA(Ser) [cytosol] + 0.012 TRNA(Thr) [cytosol] + 0.017 TRNA(Val) [cytosol] + 0.003 TRNA(Trp) [cytosol] + 0.007 TRNA(Tyr) [cytosol] + 0.265 capacity pm_translation [cytosol] + 0.265 ADP [cytosol] + 0.0265 capacity pm_folding [cytosol] + macromolecule b0151 (P07821) [inner membrane] | several | - | - | -
production reaction for b0152 (µmol) | 0.001 N-Formylmethionyl-tRNA [cytosol] + 0.593 GTP [cytosol] + 2.075 H2O [cytosol] + 0.032 L-Alanyl-tRNA(Ala) [cytosol] + 0.001 L-Cysteinyl-tRNA(Cys) [cytosol] + 0.017 L-Aspartyl-tRNA(Asp) [cytosol] + 0.013 L-Glutamyl-tRNA(Glu) [cytosol] + 0.013 L-Phenylalanyl-tRNA(Phe) [cytosol] + 0.018 Glycyl-tRNA(Gly) [cytosol] + 0.005 L-Histidyl-tRNA(His) [cytosol] + 0.013 L-Isoleucyl-tRNA(Ile) [cytosol] + 0.008 L-Lysine-tRNA (Lys) [cytosol] + 0.039 L-Leucyl-tRNA(Leu) [cytosol] + 0.014 L-Methionyl-tRNA (Met) [cytosol] + 0.011 L-Asparaginyl-tRNA(Asn) [cytosol] + 0.022 L-Prolyl-tRNA(Pro) [cytosol] + 0.008 L-Glutaminyl-tRNA(Gln) [cytosol] + 0.019 L-Arginyl-tRNA(Arg) [cytosol] + 0.017 L-Seryl-tRNA(Ser) [cytosol] + 0.013 L-Threonyl-tRNA(Thr) [cytosol] + 0.018 L-Valyl-tRNA(Val) [cytosol] + 0.008 L-Tryptophanyl-tRNA(Trp) [cytosol] + 0.007 L-Tyrosyl-tRNA(Tyr) [cytosol] + 1.48 ATP [cytosol] → 0.015 TRNA(Met) [cytosol] + 0.001 L-Methionine [cytosol] + 0.001 Formate [cytosol] + 0.593 GDP [cytosol] + 2.073 Phosphate [cytosol] + 2.37 H+ [cytosol] + 0.032 TRNA(Ala) [cytosol] + 0.001 TRNA(Cys) [cytosol] + 0.017 TRNA(Asp) [cytosol] + 0.013 TRNA (Glu) [cytosol] + 0.013 TRNA(Phe) [cytosol] + 0.018 TRNA(Gly) [cytosol] + 0.005 TRNA(His) [cytosol] + 0.013 TRNA(Ile) [cytosol] + 0.008 TRNA(Lys) [cytosol] + 0.039 TRNA(Leu) [cytosol] + 0.011 TRNA Asn C10H17O10PR2 [cytosol] + 0.022 TRNA(Pro) [cytosol] + 0.008 TRNA(Gln) [cytosol] + 0.019 TRNA(Arg) [cytosol] + 0.017 TRNA(Ser) [cytosol] + 0.013 TRNA(Thr) [cytosol] + 0.018 TRNA(Val) [cytosol] + 0.008 TRNA(Trp) [cytosol] + 0.007 TRNA(Tyr) [cytosol] + 0.296 capacity pm_translation [cytosol] + 1.48 ADP [cytosol] + 0.0296 capacity pm_folding [cytosol] + 0.296 capacity pm_secretion [cytosol] + macromolecule b0152 (P07822) [inner membrane] | several | - | - | -
production reaction for b0153 (µmol) | 0.001 N-Formylmethionyl-tRNA [cytosol] + 1.321 GTP [cytosol] + 1.983 H2O [cytosol] + 0.086 L-Alanyl-tRNA(Ala) [cytosol] + 0.006 L-Cysteinyl-tRNA(Cys) [cytosol] + 0.015 L-Aspartyl-tRNA(Asp) [cytosol] + 0.007 L-Glutamyl-tRNA(Glu) [cytosol] + 0.025 L-Phenylalanyl-tRNA(Phe) [cytosol] + 0.062 Glycyl-tRNA(Gly) [cytosol] + 0.008 L-Histidyl-tRNA(His) [cytosol] + 0.043 L-Isoleucyl-tRNA(Ile) [cytosol] + 0.005 L-Lysine-tRNA (Lys) [cytosol] + 0.124 L-Leucyl-tRNA(Leu) [cytosol] + 0.032 L-Methionyl-tRNA (Met) [cytosol] + 0.009 L-Asparaginyl-tRNA(Asn) [cytosol] + 0.032 L-Prolyl-tRNA(Pro) [cytosol] + 0.022 L-Glutaminyl-tRNA(Gln) [cytosol] + 0.035 L-Arginyl-tRNA(Arg) [cytosol] + 0.035 L-Seryl-tRNA(Ser) [cytosol] + 0.038 L-Threonyl-tRNA(Thr) [cytosol] + 0.05 L-Valyl-tRNA(Val) [cytosol] + 0.021 L-Tryptophanyl-tRNA(Trp) [cytosol] + 0.005 L-Tyrosyl-tRNA(Tyr) [cytosol] + 0.66 ATP [cytosol] → 0.033 TRNA(Met) [cytosol] + 0.001 L-Methionine [cytosol] + 0.001 Formate [cytosol] + 1.321 GDP [cytosol] + 1.981 Phosphate [cytosol] + 2.642 H+ [cytosol] + 0.086 TRNA(Ala) [cytosol] + 0.006 TRNA(Cys) [cytosol] + 0.015 TRNA(Asp) [cytosol] + 0.007 TRNA (Glu) [cytosol] + 0.025 TRNA(Phe) [cytosol] + 0.062 TRNA(Gly) [cytosol] + 0.008 TRNA(His) [cytosol] + 0.043 TRNA(Ile) [cytosol] + 0.005 TRNA(Lys) [cytosol] + 0.124 TRNA(Leu) [cytosol] + 0.009 TRNA Asn C10H17O10PR2 [cytosol] + 0.032 TRNA(Pro) [cytosol] + 0.022 TRNA(Gln) [cytosol] + 0.035 TRNA(Arg) [cytosol] + 0.035 TRNA(Ser) [cytosol] + 0.038 TRNA(Thr) [cytosol] + 0.05 TRNA(Val) [cytosol] + 0.021 TRNA(Trp) [cytosol] + 0.005 TRNA(Tyr) [cytosol] + 0.66 capacity pm_translation [cytosol] + 0.66 ADP [cytosol] + 0.066 capacity pm_folding [cytosol] + macromolecule b0153 (P06972) [inner membrane] | several | - | - | -
production reaction for b0154 (µmol) | 0.001 N-Formylmethionyl-tRNA + 0.853 GTP + 1.281 H2O + 0.052 L-Alanyl-tRNA(Ala) + 0.01 L-Cysteinyl-tRNA(Cys) + 0.022 L-Aspartyl-tRNA(Asp) + 0.028 L-Glutamyl-tRNA(Glu) + 0.021 L-Phenylalanyl-tRNA(Phe) + 0.046 Glycyl-tRNA(Gly) + 0.008 L-Histidyl-tRNA(His) + 0.02 L-Isoleucyl-tRNA(Ile) + 0.011 L-Lysine-tRNA (Lys) + 0.036 L-Leucyl-tRNA(Leu) + 0.019 L-Methionyl-tRNA (Met) + 0.014 L-Asparaginyl-tRNA(Asn) + 0.024 L-Prolyl-tRNA(Pro) + 0.008 L-Glutaminyl-tRNA(Gln) + 0.018 L-Arginyl-tRNA(Arg) + 0.016 L-Seryl-tRNA(Ser) + 0.022 L-Threonyl-tRNA(Thr) + 0.036 L-Valyl-tRNA(Val) + 0.001 L-Tryptophanyl-tRNA(Trp) + 0.014 L-Tyrosyl-tRNA(Tyr) + 0.001 Pyridoxal 5'-phosphate + 0.426 ATP → 0.02 TRNA(Met) + 0.001 L-Methionine + 0.001 Formate + 0.853 GDP + 1.279 Phosphate + 1.706 H+ + 0.052 TRNA(Ala) + 0.01 TRNA(Cys) + 0.022 TRNA(Asp) + 0.028 TRNA (Glu) + 0.021 TRNA(Phe) + 0.046 TRNA(Gly) + 0.008 TRNA(His) + 0.02 TRNA(Ile) + 0.011 TRNA(Lys) + 0.036 TRNA(Leu) + 0.014 TRNA Asn C10H17O10PR2 + 0.024 TRNA(Pro) + 0.008 TRNA(Gln) + 0.018 TRNA(Arg) + 0.016 TRNA(Ser) + 0.022 TRNA(Thr) + 0.036 TRNA(Val) + 0.001 TRNA(Trp) + 0.014 TRNA(Tyr) + 0.426 capacity pm_translation + 0.426 ADP + 0.0426 capacity pm_folding + macromolecule b0154 (P23893) | cytosol | - | - | -
production reaction for b0155 (µmol) | 0.001 N-Formylmethionyl-tRNA [cytosol] + 0.947 GTP [cytosol] + 1.422 H2O [cytosol] + 0.058 L-Alanyl-tRNA(Ala) [cytosol] + 0.003 L-Cysteinyl-tRNA(Cys) [cytosol] + 0.011 L-Aspartyl-tRNA(Asp) [cytosol] + 0.017 L-Glutamyl-tRNA(Glu) [cytosol] + 0.027 L-Phenylalanyl-tRNA(Phe) [cytosol] + 0.057 Glycyl-tRNA(Gly) [cytosol] + 0.006 L-Histidyl-tRNA(His) [cytosol] + 0.037 L-Isoleucyl-tRNA(Ile) [cytosol] + 0.013 L-Lysine-tRNA (Lys) [cytosol] + 0.067 L-Leucyl-tRNA(Leu) [cytosol] + 0.018 L-Methionyl-tRNA (Met) [cytosol] + 0.012 L-Asparaginyl-tRNA(Asn) [cytosol] + 0.021 L-Prolyl-tRNA(Pro) [cytosol] + 0.014 L-Glutaminyl-tRNA(Gln) [cytosol] + 0.023 L-Arginyl-tRNA(Arg) [cytosol] + 0.015 L-Seryl-tRNA(Ser) [cytosol] + 0.029 L-Threonyl-tRNA(Thr) [cytosol] + 0.03 L-Valyl-tRNA(Val) [cytosol] + 0.006 L-Tryptophanyl-tRNA(Trp) [cytosol] + 0.009 L-Tyrosyl-tRNA(Tyr) [cytosol] + 0.473 ATP [cytosol] → 0.019 TRNA(Met) [cytosol] + 0.001 L-Methionine [cytosol] + 0.001 Formate [cytosol] + 0.947 GDP [cytosol] + 1.42 Phosphate [cytosol] + 1.894 H+ [cytosol] + 0.058 TRNA(Ala) [cytosol] + 0.003 TRNA(Cys) [cytosol] + 0.011 TRNA(Asp) [cytosol] + 0.017 TRNA (Glu) [cytosol] + 0.027 TRNA(Phe) [cytosol] + 0.057 TRNA(Gly) [cytosol] + 0.006 TRNA(His) [cytosol] + 0.037 TRNA(Ile) [cytosol] + 0.013 TRNA(Lys) [cytosol] + 0.067 TRNA(Leu) [cytosol] + 0.012 TRNA Asn C10H17O10PR2 [cytosol] + 0.021 TRNA(Pro) [cytosol] + 0.014 TRNA(Gln) [cytosol] + 0.023 TRNA(Arg) [cytosol] + 0.015 TRNA(Ser) [cytosol] + 0.029 TRNA(Thr) [cytosol] + 0.03 TRNA(Val) [cytosol] + 0.006 TRNA(Trp) [cytosol] + 0.009 TRNA(Tyr) [cytosol] + 0.473 capacity pm_translation [cytosol] + 0.473 ADP [cytosol] + 0.0473 capacity pm_folding [cytosol] + macromolecule b0155 (P37019) [inner membrane] | several | - | - | -
production reaction for b0158 (µmol) | 0.001 N-Formylmethionyl-tRNA [cytosol] + 0.533 GTP [cytosol] + 1.865 H2O [cytosol] + 0.031 L-Alanyl-tRNA(Ala) [cytosol] + 0.002 L-Cysteinyl-tRNA(Cys) [cytosol] + 0.011 L-Aspartyl-tRNA(Asp) [cytosol] + 0.012 L-Glutamyl-tRNA(Glu) [cytosol] + 0.008 L-Phenylalanyl-tRNA(Phe) [cytosol] + 0.013 Glycyl-tRNA(Gly) [cytosol] + 0.019 L-Isoleucyl-tRNA(Ile) [cytosol] + 0.014 L-Lysine-tRNA (Lys) [cytosol] + 0.026 L-Leucyl-tRNA(Leu) [cytosol] + 0.003 L-Methionyl-tRNA (Met) [cytosol] + 0.009 L-Asparaginyl-tRNA(Asn) [cytosol] + 0.021 L-Prolyl-tRNA(Pro) [cytosol] + 0.026 L-Glutaminyl-tRNA(Gln) [cytosol] + 0.012 L-Arginyl-tRNA(Arg) [cytosol] + 0.019 L-Seryl-tRNA(Ser) [cytosol] + 0.008 L-Threonyl-tRNA(Thr) [cytosol] + 0.019 L-Valyl-tRNA(Val) [cytosol] + 0.008 L-Tryptophanyl-tRNA(Trp) [cytosol] + 0.005 L-Tyrosyl-tRNA(Tyr) [cytosol] + 1.33 ATP [cytosol] → 0.004 TRNA(Met) [cytosol] + 0.001 L-Methionine [cytosol] + 0.001 Formate [cytosol] + 0.533 GDP [cytosol] + 1.863 Phosphate [cytosol] + 2.13 H+ [cytosol] + 0.031 TRNA(Ala) [cytosol] + 0.002 TRNA(Cys) [cytosol] + 0.011 TRNA(Asp) [cytosol] + 0.012 TRNA (Glu) [cytosol] + 0.008 TRNA(Phe) [cytosol] + 0.013 TRNA(Gly) [cytosol] + 0.019 TRNA(Ile) [cytosol] + 0.014 TRNA(Lys) [cytosol] + 0.026 TRNA(Leu) [cytosol] + 0.009 TRNA Asn C10H17O10PR2 [cytosol] + 0.021 TRNA(Pro) [cytosol] + 0.026 TRNA(Gln) [cytosol] + 0.012 TRNA(Arg) [cytosol] + 0.019 TRNA(Ser) [cytosol] + 0.008 TRNA(Thr) [cytosol] + 0.019 TRNA(Val) [cytosol] + 0.008 TRNA(Trp) [cytosol] + 0.005 TRNA(Tyr) [cytosol] + 0.266 capacity pm_translation [cytosol] + 1.33 ADP [cytosol] + 0.0266 capacity pm_folding [cytosol] + 0.266 capacity pm_secretion [cytosol] + macromolecule b0158 (P37028) [inner membrane] | several | - | - | -
production reaction for b0159 (µmol) | 0.001 N-Formylmethionyl-tRNA + 0.465 GTP + 0.699 H2O + 0.032 L-Alanyl-tRNA(Ala) + 0.005 L-Cysteinyl-tRNA(Cys) + 0.012 L-Aspartyl-tRNA(Asp) + 0.015 L-Glutamyl-tRNA(Glu) + 0.008 L-Phenylalanyl-tRNA(Phe) + 0.022 Glycyl-tRNA(Gly) + 0.007 L-Histidyl-tRNA(His) + 0.018 L-Isoleucyl-tRNA(Ile) + 0.011 L-Lysine-tRNA (Lys) + 0.023 L-Leucyl-tRNA(Leu) + 0.004 L-Methionyl-tRNA (Met) + 0.009 L-Asparaginyl-tRNA(Asn) + 0.006 L-Prolyl-tRNA(Pro) + 0.008 L-Glutaminyl-tRNA(Gln) + 0.006 L-Arginyl-tRNA(Arg) + 0.012 L-Seryl-tRNA(Ser) + 0.009 L-Threonyl-tRNA(Thr) + 0.021 L-Valyl-tRNA(Val) + 0.004 L-Tyrosyl-tRNA(Tyr) + 0.232 ATP → 0.005 TRNA(Met) + 0.001 L-Methionine + 0.001 Formate + 0.465 GDP + 0.697 Phosphate + 0.93 H+ + 0.032 TRNA(Ala) + 0.005 TRNA(Cys) + 0.012 TRNA(Asp) + 0.015 TRNA (Glu) + 0.008 TRNA(Phe) + 0.022 TRNA(Gly) + 0.007 TRNA(His) + 0.018 TRNA(Ile) + 0.011 TRNA(Lys) + 0.023 TRNA(Leu) + 0.009 TRNA Asn C10H17O10PR2 + 0.006 TRNA(Pro) + 0.008 TRNA(Gln) + 0.006 TRNA(Arg) + 0.012 TRNA(Ser) + 0.009 TRNA(Thr) + 0.021 TRNA(Val) + 0.004 TRNA(Tyr) + 0.232 capacity pm_translation + 0.232 ADP + 0.0232 capacity pm_folding + macromolecule b0159 (P0AF12) | cytosol | - | - | -
production reaction for b0160 (µmol) | 0.001 N-Formylmethionyl-tRNA + 1.011 GTP + 1.518 H2O + 0.034 L-Alanyl-tRNA(Ala) + 0.006 L-Cysteinyl-tRNA(Cys) + 0.024 L-Aspartyl-tRNA(Asp) + 0.046 L-Glutamyl-tRNA(Glu) + 0.021 L-Phenylalanyl-tRNA(Phe) + 0.021 Glycyl-tRNA(Gly) + 0.019 L-Histidyl-tRNA(His) + 0.025 L-Isoleucyl-tRNA(Ile) + 0.023 L-Lysine-tRNA (Lys) + 0.063 L-Leucyl-tRNA(Leu) + 0.011 L-Methionyl-tRNA (Met) + 0.016 L-Asparaginyl-tRNA(Asn) + 0.021 L-Prolyl-tRNA(Pro) + 0.019 L-Glutaminyl-tRNA(Gln) + 0.046 L-Arginyl-tRNA(Arg) + 0.032 L-Seryl-tRNA(Ser) + 0.019 L-Threonyl-tRNA(Thr) + 0.026 L-Valyl-tRNA(Val) + 0.01 L-Tryptophanyl-tRNA(Trp) + 0.023 L-Tyrosyl-tRNA(Tyr) + 0.001 Magnesium + 0.505 ATP → 0.012 TRNA(Met) + 0.001 L-Methionine + 0.001 Formate + 1.011 GDP + 1.516 Phosphate + 2.022 H+ + 0.034 TRNA(Ala) + 0.006 TRNA(Cys) + 0.024 TRNA(Asp) + 0.046 TRNA (Glu) + 0.021 TRNA(Phe) + 0.021 TRNA(Gly) + 0.019 TRNA(His) + 0.025 TRNA(Ile) + 0.023 TRNA(Lys) + 0.063 TRNA(Leu) + 0.016 TRNA Asn C10H17O10PR2 + 0.021 TRNA(Pro) + 0.019 TRNA(Gln) + 0.046 TRNA(Arg) + 0.032 TRNA(Ser) + 0.019 TRNA(Thr) + 0.026 TRNA(Val) + 0.01 TRNA(Trp) + 0.023 TRNA(Tyr) + 0.505 capacity pm_translation + 0.505 ADP + 0.0505 capacity pm_folding + macromolecule b0160 (P15723) | cytosol | - | - | -
production reaction for b0166 (µmol) | 0.001 N-Formylmethionyl-tRNA + 0.549 GTP + 0.825 H2O + 0.024 L-Alanyl-tRNA(Ala) + 0.003 L-Cysteinyl-tRNA(Cys) + 0.014 L-Aspartyl-tRNA(Asp) + 0.019 L-Glutamyl-tRNA(Glu) + 0.008 L-Phenylalanyl-tRNA(Phe) + 0.026 Glycyl-tRNA(Gly) + 0.003 L-Histidyl-tRNA(His) + 0.022 L-Isoleucyl-tRNA(Ile) + 0.013 L-Lysine-tRNA (Lys) + 0.015 L-Leucyl-tRNA(Leu) + 0.005 L-Methionyl-tRNA (Met) + 0.012 L-Asparaginyl-tRNA(Asn) + 0.009 L-Prolyl-tRNA(Pro) + 0.012 L-Glutaminyl-tRNA(Gln) + 0.016 L-Arginyl-tRNA(Arg) + 0.014 L-Seryl-tRNA(Ser) + 0.014 L-Threonyl-tRNA(Thr) + 0.033 L-Valyl-tRNA(Val) + 0.003 L-Tryptophanyl-tRNA(Trp) + 0.009 L-Tyrosyl-tRNA(Tyr) + 0.274 ATP → 0.006 TRNA(Met) + 0.001 L-Methionine + 0.001 Formate + 0.549 GDP + 0.823 Phosphate + 1.098 H+ + 0.024 TRNA(Ala) + 0.003 TRNA(Cys) + 0.014 TRNA(Asp) + 0.019 TRNA (Glu) + 0.008 TRNA(Phe) + 0.026 TRNA(Gly) + 0.003 TRNA(His) + 0.022 TRNA(Ile) + 0.013 TRNA(Lys) + 0.015 TRNA(Leu) + 0.012 TRNA Asn C10H17O10PR2 + 0.009 TRNA(Pro) + 0.012 TRNA(Gln) + 0.016 TRNA(Arg) + 0.014 TRNA(Ser) + 0.014 TRNA(Thr) + 0.033 TRNA(Val) + 0.003 TRNA(Trp) + 0.009 TRNA(Tyr) + 0.274 capacity pm_translation + 0.274 ADP + 0.0274 capacity pm_folding + macromolecule b0166 (P0A9D8) | cytosol | - | - | -
production reaction for b0169 (µmol) | 0.001 N-Formylmethionyl-tRNA + 0.483 GTP + 0.726 H2O + 0.025 L-Alanyl-tRNA(Ala) + 0.001 L-Cysteinyl-tRNA(Cys) + 0.017 L-Aspartyl-tRNA(Asp) + 0.016 L-Glutamyl-tRNA(Glu) + 0.012 L-Phenylalanyl-tRNA(Phe) + 0.017 Glycyl-tRNA(Gly) + 0.006 L-Histidyl-tRNA(His) + 0.014 L-Isoleucyl-tRNA(Ile) + 0.019 L-Lysine-tRNA (Lys) + 0.021 L-Leucyl-tRNA(Leu) + 0.008 L-Methionyl-tRNA (Met) + 0.012 L-Asparaginyl-tRNA(Asn) + 0.007 L-Prolyl-tRNA(Pro) + 0.007 L-Glutaminyl-tRNA(Gln) + 0.013 L-Arginyl-tRNA(Arg) + 0.011 L-Seryl-tRNA(Ser) + 0.013 L-Threonyl-tRNA(Thr) + 0.017 L-Valyl-tRNA(Val) + 0.003 L-Tryptophanyl-tRNA(Trp) + 0.002 L-Tyrosyl-tRNA(Tyr) + 0.241 ATP → 0.009 TRNA(Met) + 0.001 L-Methionine + 0.001 Formate + 0.483 GDP + 0.724 Phosphate + 0.966 H+ + 0.025 TRNA(Ala) + 0.001 TRNA(Cys) + 0.017 TRNA(Asp) + 0.016 TRNA (Glu) + 0.012 TRNA(Phe) + 0.017 TRNA(Gly) + 0.006 TRNA(His) + 0.014 TRNA(Ile) + 0.019 TRNA(Lys) + 0.021 TRNA(Leu) + 0.012 TRNA Asn C10H17O10PR2 + 0.007 TRNA(Pro) + 0.007 TRNA(Gln) + 0.013 TRNA(Arg) + 0.011 TRNA(Ser) + 0.013 TRNA(Thr) + 0.017 TRNA(Val) + 0.003 TRNA(Trp) + 0.002 TRNA(Tyr) + 0.241 capacity pm_translation + 0.241 ADP + 0.0241 capacity pm_folding + macromolecule b0169 (P0A7V0) | cytosol | - | - | -
production reaction for b0170 (µmol) | 0.001 N-Formylmethionyl-tRNA + 0.567 GTP + 0.852 H2O + 0.039 L-Alanyl-tRNA(Ala) + 0.002 L-Cysteinyl-tRNA(Cys) + 0.014 L-Aspartyl-tRNA(Asp) + 0.032 L-Glutamyl-tRNA(Glu) + 0.01 L-Phenylalanyl-tRNA(Phe) + 0.024 Glycyl-tRNA(Gly) + 0.004 L-Histidyl-tRNA(His) + 0.019 L-Isoleucyl-tRNA(Ile) + 0.028 L-Lysine-tRNA (Lys) + 0.016 L-Leucyl-tRNA(Leu) + 0.01 L-Methionyl-tRNA (Met) + 0.008 L-Asparaginyl-tRNA(Asn) + 0.005 L-Prolyl-tRNA(Pro) + 0.01 L-Glutaminyl-tRNA(Gln) + 0.009 L-Arginyl-tRNA(Arg) + 0.01 L-Seryl-tRNA(Ser) + 0.011 L-Threonyl-tRNA(Thr) + 0.029 L-Valyl-tRNA(Val) + 0.003 L-Tyrosyl-tRNA(Tyr) + 0.283 ATP → 0.011 TRNA(Met) + 0.001 L-Methionine + 0.001 Formate + 0.567 GDP + 0.85 Phosphate + 1.134 H+ + 0.039 TRNA(Ala) + 0.002 TRNA(Cys) + 0.014 TRNA(Asp) + 0.032 TRNA (Glu) + 0.01 TRNA(Phe) + 0.024 TRNA(Gly) + 0.004 TRNA(His) + 0.019 TRNA(Ile) + 0.028 TRNA(Lys) + 0.016 TRNA(Leu) + 0.008 TRNA Asn C10H17O10PR2 + 0.005 TRNA(Pro) + 0.01 TRNA(Gln) + 0.009 TRNA(Arg) + 0.01 TRNA(Ser) + 0.011 TRNA(Thr) + 0.029 TRNA(Val) + 0.003 TRNA(Tyr) + 0.283 capacity pm_translation + 0.283 ADP + 0.0283 capacity pm_folding + macromolecule b0170 (P0A6P1) | cytosol | - | - | -
production reaction for b0171 (µmol) | 0.001 N-Formylmethionyl-tRNA + 0.483 GTP + 0.726 H2O + 0.028 L-Alanyl-tRNA(Ala) + 0.002 L-Cysteinyl-tRNA(Cys) + 0.012 L-Aspartyl-tRNA(Asp) + 0.015 L-Glutamyl-tRNA(Glu) + 0.007 L-Phenylalanyl-tRNA(Phe) + 0.023 Glycyl-tRNA(Gly) + 0.003 L-Histidyl-tRNA(His) + 0.013 L-Isoleucyl-tRNA(Ile) + 0.013 L-Lysine-tRNA (Lys) + 0.027 L-Leucyl-tRNA(Leu) + 0.012 L-Methionyl-tRNA (Met) + 0.011 L-Asparaginyl-tRNA(Asn) + 0.007 L-Prolyl-tRNA(Pro) + 0.004 L-Glutaminyl-tRNA(Gln) + 0.014 L-Arginyl-tRNA(Arg) + 0.009 L-Seryl-tRNA(Ser) + 0.014 L-Threonyl-tRNA(Thr) + 0.021 L-Valyl-tRNA(Val) + 0.001 L-Tryptophanyl-tRNA(Trp) + 0.005 L-Tyrosyl-tRNA(Tyr) + 0.241 ATP → 0.013 TRNA(Met) + 0.001 L-Methionine + 0.001 Formate + 0.483 GDP + 0.724 Phosphate + 0.966 H+ + 0.028 TRNA(Ala) + 0.002 TRNA(Cys) + 0.012 TRNA(Asp) + 0.015 TRNA (Glu) + 0.007 TRNA(Phe) + 0.023 TRNA(Gly) + 0.003 TRNA(His) + 0.013 TRNA(Ile) + 0.013 TRNA(Lys) + 0.027 TRNA(Leu) + 0.011 TRNA Asn C10H17O10PR2 + 0.007 TRNA(Pro) + 0.004 TRNA(Gln) + 0.014 TRNA(Arg) + 0.009 TRNA(Ser) + 0.014 TRNA(Thr) + 0.021 TRNA(Val) + 0.001 TRNA(Trp) + 0.005 TRNA(Tyr) + 0.241 capacity pm_translation + 0.241 ADP + 0.0241 capacity pm_folding + macromolecule b0171 (P0A7E9) | cytosol | - | - | -
production reaction for b0173 (µmol) | 0.001 N-Formylmethionyl-tRNA + 0.797 GTP + 1.197 H2O + 0.049 L-Alanyl-tRNA(Ala) + 0.008 L-Cysteinyl-tRNA(Cys) + 0.022 L-Aspartyl-tRNA(Asp) + 0.021 L-Glutamyl-tRNA(Glu) + 0.011 L-Phenylalanyl-tRNA(Phe) + 0.021 Glycyl-tRNA(Gly) + 0.008 L-Histidyl-tRNA(His) + 0.016 L-Isoleucyl-tRNA(Ile) + 0.015 L-Lysine-tRNA (Lys) + 0.043 L-Leucyl-tRNA(Leu) + 0.019 L-Methionyl-tRNA (Met) + 0.015 L-Asparaginyl-tRNA(Asn) + 0.018 L-Prolyl-tRNA(Pro) + 0.024 L-Glutaminyl-tRNA(Gln) + 0.021 L-Arginyl-tRNA(Arg) + 0.026 L-Seryl-tRNA(Ser) + 0.021 L-Threonyl-tRNA(Thr) + 0.031 L-Valyl-tRNA(Val) + 0.003 L-Tryptophanyl-tRNA(Trp) + 0.006 L-Tyrosyl-tRNA(Tyr) + 0.001 Magnesium + 0.398 ATP → 0.02 TRNA(Met) + 0.001 L-Methionine + 0.001 Formate + 0.797 GDP + 1.195 Phosphate + 1.594 H+ + 0.049 TRNA(Ala) + 0.008 TRNA(Cys) + 0.022 TRNA(Asp) + 0.021 TRNA (Glu) + 0.011 TRNA(Phe) + 0.021 TRNA(Gly) + 0.008 TRNA(His) + 0.016 TRNA(Ile) + 0.015 TRNA(Lys) + 0.043 TRNA(Leu) + 0.015 TRNA Asn C10H17O10PR2 + 0.018 TRNA(Pro) + 0.024 TRNA(Gln) + 0.021 TRNA(Arg) + 0.026 TRNA(Ser) + 0.021 TRNA(Thr) + 0.031 TRNA(Val) + 0.003 TRNA(Trp) + 0.006 TRNA(Tyr) + 0.398 capacity pm_translation + 0.398 ADP + 0.0398 capacity pm_folding + macromolecule b0173 (P45568) | cytosol | - | - | -
production reaction for b0174 (µmol) | 0.001 N-Formylmethionyl-tRNA + 0.507 GTP + 0.762 H2O + 0.027 L-Alanyl-tRNA(Ala) + 0.002 L-Cysteinyl-tRNA(Cys) + 0.012 L-Aspartyl-tRNA(Asp) + 0.019 L-Glutamyl-tRNA(Glu) + 0.011 L-Phenylalanyl-tRNA(Phe) + 0.02 Glycyl-tRNA(Gly) + 0.008 L-Histidyl-tRNA(His) + 0.013 L-Isoleucyl-tRNA(Ile) + 0.009 L-Lysine-tRNA (Lys) + 0.024 L-Leucyl-tRNA(Leu) + 0.006 L-Methionyl-tRNA (Met) + 0.015 L-Asparaginyl-tRNA(Asn) + 0.007 L-Prolyl-tRNA(Pro) + 0.013 L-Glutaminyl-tRNA(Gln) + 0.02 L-Arginyl-tRNA(Arg) + 0.013 L-Seryl-tRNA(Ser) + 0.01 L-Threonyl-tRNA(Thr) + 0.014 L-Valyl-tRNA(Val) + 0.006 L-Tryptophanyl-tRNA(Trp) + 0.004 L-Tyrosyl-tRNA(Tyr) + 0.002 Magnesium + 0.253 ATP → 0.007 TRNA(Met) + 0.001 L-Methionine + 0.001 Formate + 0.507 GDP + 0.76 Phosphate + 1.014 H+ + 0.027 TRNA(Ala) + 0.002 TRNA(Cys) + 0.012 TRNA(Asp) + 0.019 TRNA (Glu) + 0.011 TRNA(Phe) + 0.02 TRNA(Gly) + 0.008 TRNA(His) + 0.013 TRNA(Ile) + 0.009 TRNA(Lys) + 0.024 TRNA(Leu) + 0.015 TRNA Asn C10H17O10PR2 + 0.007 TRNA(Pro) + 0.013 TRNA(Gln) + 0.02 TRNA(Arg) + 0.013 TRNA(Ser) + 0.01 TRNA(Thr) + 0.014 TRNA(Val) + 0.006 TRNA(Trp) + 0.004 TRNA(Tyr) + 0.253 capacity pm_translation + 0.253 ADP + 0.0253 capacity pm_folding + macromolecule b0174 (P60472) | cytosol | - | - | -
production reaction for b0175 (µmol) | 0.001 N-Formylmethionyl-tRNA + 0.571 GTP + 0.858 H2O + 0.03 L-Alanyl-tRNA(Ala) + 0.004 L-Cysteinyl-tRNA(Cys) + 0.007 L-Aspartyl-tRNA(Asp) + 0.006 L-Glutamyl-tRNA(Glu) + 0.015 L-Phenylalanyl-tRNA(Phe) + 0.025 Glycyl-tRNA(Gly) + 0.007 L-Histidyl-tRNA(His) + 0.02 L-Isoleucyl-tRNA(Ile) + 0.009 L-Lysine-tRNA (Lys) + 0.05 L-Leucyl-tRNA(Leu) + 0.008 L-Methionyl-tRNA (Met) + 0.004 L-Asparaginyl-tRNA(Asn) + 0.012 L-Prolyl-tRNA(Pro) + 0.004 L-Glutaminyl-tRNA(Gln) + 0.01 L-Arginyl-tRNA(Arg) + 0.016 L-Seryl-tRNA(Ser) + 0.011 L-Threonyl-tRNA(Thr) + 0.025 L-Valyl-tRNA(Val) + 0.014 L-Tryptophanyl-tRNA(Trp) + 0.008 L-Tyrosyl-tRNA(Tyr) + 0.285 ATP → 0.009 TRNA(Met) + 0.001 L-Methionine + 0.001 Formate + 0.571 GDP + 0.856 Phosphate + 1.142 H+ + 0.03 TRNA(Ala) + 0.004 TRNA(Cys) + 0.007 TRNA(Asp) + 0.006 TRNA (Glu) + 0.015 TRNA(Phe) + 0.025 TRNA(Gly) + 0.007 TRNA(His) + 0.02 TRNA(Ile) + 0.009 TRNA(Lys) + 0.05 TRNA(Leu) + 0.004 TRNA Asn C10H17O10PR2 + 0.012 TRNA(Pro) + 0.004 TRNA(Gln) + 0.01 TRNA(Arg) + 0.016 TRNA(Ser) + 0.011 TRNA(Thr) + 0.025 TRNA(Val) + 0.014 TRNA(Trp) + 0.008 TRNA(Tyr) + 0.285 capacity pm_translation + 0.285 ADP + 0.0285 capacity pm_folding + macromolecule b0175 (P0ABG1) | cytosol | - | - | -
production reaction for b0179 (µmol) | 0.001 N-Formylmethionyl-tRNA + 0.683 GTP + 1.026 H2O + 0.033 L-Alanyl-tRNA(Ala) + 0.007 L-Cysteinyl-tRNA(Cys) + 0.021 L-Aspartyl-tRNA(Asp) + 0.009 L-Glutamyl-tRNA(Glu) + 0.004 L-Phenylalanyl-tRNA(Phe) + 0.038 Glycyl-tRNA(Gly) + 0.006 L-Histidyl-tRNA(His) + 0.036 L-Isoleucyl-tRNA(Ile) + 0.014 L-Lysine-tRNA (Lys) + 0.02 L-Leucyl-tRNA(Leu) + 0.013 L-Methionyl-tRNA (Met) + 0.02 L-Asparaginyl-tRNA(Asn) + 0.012 L-Prolyl-tRNA(Pro) + 0.018 L-Glutaminyl-tRNA(Gln) + 0.013 L-Arginyl-tRNA(Arg) + 0.017 L-Seryl-tRNA(Ser) + 0.018 L-Threonyl-tRNA(Thr) + 0.032 L-Valyl-tRNA(Val) + 0.003 L-Tryptophanyl-tRNA(Trp) + 0.007 L-Tyrosyl-tRNA(Tyr) + 0.341 ATP → 0.014 TRNA(Met) + 0.001 L-Methionine + 0.001 Formate + 0.683 GDP + 1.024 Phosphate + 1.366 H+ + 0.033 TRNA(Ala) + 0.007 TRNA(Cys) + 0.021 TRNA(Asp) + 0.009 TRNA (Glu) + 0.004 TRNA(Phe) + 0.038 TRNA(Gly) + 0.006 TRNA(His) + 0.036 TRNA(Ile) + 0.014 TRNA(Lys) + 0.02 TRNA(Leu) + 0.02 TRNA Asn C10H17O10PR2 + 0.012 TRNA(Pro) + 0.018 TRNA(Gln) + 0.013 TRNA(Arg) + 0.017 TRNA(Ser) + 0.018 TRNA(Thr) + 0.032 TRNA(Val) + 0.003 TRNA(Trp) + 0.007 TRNA(Tyr) + 0.341 capacity pm_translation + 0.341 ADP + 0.0341 capacity pm_folding + macromolecule b0179 (P21645) | cytosol | - | - | -
production reaction for b0180 (µmol) | 0.001 N-Formylmethionyl-tRNA + 0.303 GTP + 0.456 H2O + 0.011 L-Alanyl-tRNA(Ala) + 0.002 L-Cysteinyl-tRNA(Cys) + 0.005 L-Aspartyl-tRNA(Asp) + 0.014 L-Glutamyl-tRNA(Glu) + 0.013 L-Phenylalanyl-tRNA(Phe) + 0.012 Glycyl-tRNA(Gly) + 0.003 L-Histidyl-tRNA(His) + 0.007 L-Isoleucyl-tRNA(Ile) + 0.008 L-Lysine-tRNA (Lys) + 0.015 L-Leucyl-tRNA(Leu) + 0.006 L-Methionyl-tRNA (Met) + 0.003 L-Asparaginyl-tRNA(Asn) + 0.009 L-Prolyl-tRNA(Pro) + 0.004 L-Glutaminyl-tRNA(Gln) + 0.011 L-Arginyl-tRNA(Arg) + 0.003 L-Seryl-tRNA(Ser) + 0.009 L-Threonyl-tRNA(Thr) + 0.014 L-Valyl-tRNA(Val) + 0.002 L-Tyrosyl-tRNA(Tyr) + 0.151 ATP → 0.007 TRNA(Met) + 0.001 L-Methionine + 0.001 Formate + 0.303 GDP + 0.454 Phosphate + 0.606 H+ + 0.011 TRNA(Ala) + 0.002 TRNA(Cys) + 0.005 TRNA(Asp) + 0.014 TRNA (Glu) + 0.013 TRNA(Phe) + 0.012 TRNA(Gly) + 0.003 TRNA(His) + 0.007 TRNA(Ile) + 0.008 TRNA(Lys) + 0.015 TRNA(Leu) + 0.003 TRNA Asn C10H17O10PR2 + 0.009 TRNA(Pro) + 0.004 TRNA(Gln) + 0.011 TRNA(Arg) + 0.003 TRNA(Ser) + 0.009 TRNA(Thr) + 0.014 TRNA(Val) + 0.002 TRNA(Tyr) + 0.151 capacity pm_translation + 0.151 ADP + 0.0151 capacity pm_folding + macromolecule b0180 (P0A6Q6) | cytosol | - | - | -
production reaction for b0181 (µmol) | 0.001 N-Formylmethionyl-tRNA + 0.525 GTP + 0.789 H2O + 0.025 L-Alanyl-tRNA(Ala) + 0.005 L-Cysteinyl-tRNA(Cys) + 0.011 L-Aspartyl-tRNA(Asp) + 0.016 L-Glutamyl-tRNA(Glu) + 0.01 L-Phenylalanyl-tRNA(Phe) + 0.03 Glycyl-tRNA(Gly) + 0.012 L-Histidyl-tRNA(His) + 0.026 L-Isoleucyl-tRNA(Ile) + 0.01 L-Lysine-tRNA (Lys) + 0.012 L-Leucyl-tRNA(Leu) + 0.004 L-Methionyl-tRNA (Met) + 0.013 L-Asparaginyl-tRNA(Asn) + 0.009 L-Prolyl-tRNA(Pro) + 0.006 L-Glutaminyl-tRNA(Gln) + 0.015 L-Arginyl-tRNA(Arg) + 0.011 L-Seryl-tRNA(Ser) + 0.016 L-Threonyl-tRNA(Thr) + 0.025 L-Valyl-tRNA(Val) + 0.006 L-Tyrosyl-tRNA(Tyr) + 0.262 ATP → 0.005 TRNA(Met) + 0.001 L-Methionine + 0.001 Formate + 0.525 GDP + 0.787 Phosphate + 1.05 H+ + 0.025 TRNA(Ala) + 0.005 TRNA(Cys) + 0.011 TRNA(Asp) + 0.016 TRNA (Glu) + 0.01 TRNA(Phe) + 0.03 TRNA(Gly) + 0.012 TRNA(His) + 0.026 TRNA(Ile) + 0.01 TRNA(Lys) + 0.012 TRNA(Leu) + 0.013 TRNA Asn C10H17O10PR2 + 0.009 TRNA(Pro) + 0.006 TRNA(Gln) + 0.015 TRNA(Arg) + 0.011 TRNA(Ser) + 0.016 TRNA(Thr) + 0.025 TRNA(Val) + 0.006 TRNA(Tyr) + 0.262 capacity pm_translation + 0.262 ADP + 0.0262 capacity pm_folding + macromolecule b0181 (P0A722) | cytosol | - | - | -
production reaction for b0182 (µmol) | 0.001 N-Formylmethionyl-tRNA + 0.765 GTP + 1.149 H2O + 0.047 L-Alanyl-tRNA(Ala) + 0.007 L-Cysteinyl-tRNA(Cys) + 0.02 L-Aspartyl-tRNA(Asp) + 0.028 L-Glutamyl-tRNA(Glu) + 0.014 L-Phenylalanyl-tRNA(Phe) + 0.024 Glycyl-tRNA(Gly) + 0.01 L-Histidyl-tRNA(His) + 0.015 L-Isoleucyl-tRNA(Ile) + 0.021 L-Lysine-tRNA (Lys) + 0.051 L-Leucyl-tRNA(Leu) + 0.013 L-Methionyl-tRNA (Met) + 0.009 L-Asparaginyl-tRNA(Asn) + 0.02 L-Prolyl-tRNA(Pro) + 0.014 L-Glutaminyl-tRNA(Gln) + 0.025 L-Arginyl-tRNA(Arg) + 0.01 L-Seryl-tRNA(Ser) + 0.015 L-Threonyl-tRNA(Thr) + 0.028 L-Valyl-tRNA(Val) + 0.004 L-Tryptophanyl-tRNA(Trp) + 0.007 L-Tyrosyl-tRNA(Tyr) + 0.382 ATP → 0.014 TRNA(Met) + 0.001 L-Methionine + 0.001 Formate + 0.765 GDP + 1.147 Phosphate + 1.53 H+ + 0.047 TRNA(Ala) + 0.007 TRNA(Cys) + 0.02 TRNA(Asp) + 0.028 TRNA (Glu) + 0.014 TRNA(Phe) + 0.024 TRNA(Gly) + 0.01 TRNA(His) + 0.015 TRNA(Ile) + 0.021 TRNA(Lys) + 0.051 TRNA(Leu) + 0.009 TRNA Asn C10H17O10PR2 + 0.02 TRNA(Pro) + 0.014 TRNA(Gln) + 0.025 TRNA(Arg) + 0.01 TRNA(Ser) + 0.015 TRNA(Thr) + 0.028 TRNA(Val) + 0.004 TRNA(Trp) + 0.007 TRNA(Tyr) + 0.382 capacity pm_translation + 0.382 ADP + 0.0382 capacity pm_folding + macromolecule b0182 (P10441) | cytosol | - | - | -
production reaction for b0184 (µmol) | 0.001 N-Formylmethionyl-tRNA + 2.321 GTP + 3.483 H2O + 0.102 L-Alanyl-tRNA(Ala) + 0.012 L-Cysteinyl-tRNA(Cys) + 0.086 L-Aspartyl-tRNA(Asp) + 0.092 L-Glutamyl-tRNA(Glu) + 0.05 L-Phenylalanyl-tRNA(Phe) + 0.094 Glycyl-tRNA(Gly) + 0.024 L-Histidyl-tRNA(His) + 0.066 L-Isoleucyl-tRNA(Ile) + 0.058 L-Lysine-tRNA (Lys) + 0.122 L-Leucyl-tRNA(Leu) + 0.037 L-Methionyl-tRNA (Met) + 0.032 L-Asparaginyl-tRNA(Asn) + 0.054 L-Prolyl-tRNA(Pro) + 0.04 L-Glutaminyl-tRNA(Gln) + 0.078 L-Arginyl-tRNA(Arg) + 0.046 L-Seryl-tRNA(Ser) + 0.045 L-Threonyl-tRNA(Thr) + 0.075 L-Valyl-tRNA(Val) + 0.008 L-Tryptophanyl-tRNA(Trp) + 0.039 L-Tyrosyl-tRNA(Tyr) + 1.16 ATP → 0.038 TRNA(Met) + 0.001 L-Methionine + 0.001 Formate + 2.321 GDP + 3.481 Phosphate + 4.642 H+ + 0.102 TRNA(Ala) + 0.012 TRNA(Cys) + 0.086 TRNA(Asp) + 0.092 TRNA (Glu) + 0.05 TRNA(Phe) + 0.094 TRNA(Gly) + 0.024 TRNA(His) + 0.066 TRNA(Ile) + 0.058 TRNA(Lys) + 0.122 TRNA(Leu) + 0.032 TRNA Asn C10H17O10PR2 + 0.054 TRNA(Pro) + 0.04 TRNA(Gln) + 0.078 TRNA(Arg) + 0.046 TRNA(Ser) + 0.045 TRNA(Thr) + 0.075 TRNA(Val) + 0.008 TRNA(Trp) + 0.039 TRNA(Tyr) + 1.16 capacity pm_translation + 1.16 ADP + 0.116 capacity pm_folding + macromolecule b0184 (P10443) | cytosol | - | - | -
production reaction for b0185 (µmol) | 0.001 N-Formylmethionyl-tRNA + 0.639 GTP + 0.96 H2O + 0.037 L-Alanyl-tRNA(Ala) + 0.002 L-Cysteinyl-tRNA(Cys) + 0.021 L-Aspartyl-tRNA(Asp) + 0.025 L-Glutamyl-tRNA(Glu) + 0.008 L-Phenylalanyl-tRNA(Phe) + 0.026 Glycyl-tRNA(Gly) + 0.004 L-Histidyl-tRNA(His) + 0.024 L-Isoleucyl-tRNA(Ile) + 0.017 L-Lysine-tRNA (Lys) + 0.033 L-Leucyl-tRNA(Leu) + 0.011 L-Methionyl-tRNA (Met) + 0.007 L-Asparaginyl-tRNA(Asn) + 0.016 L-Prolyl-tRNA(Pro) + 0.011 L-Glutaminyl-tRNA(Gln) + 0.025 L-Arginyl-tRNA(Arg) + 0.016 L-Seryl-tRNA(Ser) + 0.009 L-Threonyl-tRNA(Thr) + 0.015 L-Valyl-tRNA(Val) + 0.002 L-Tryptophanyl-tRNA(Trp) + 0.01 L-Tyrosyl-tRNA(Tyr) + 0.319 ATP → 0.012 TRNA(Met) + 0.001 L-Methionine + 0.001 Formate + 0.639 GDP + 0.958 Phosphate + 1.278 H+ + 0.037 TRNA(Ala) + 0.002 TRNA(Cys) + 0.021 TRNA(Asp) + 0.025 TRNA (Glu) + 0.008 TRNA(Phe) + 0.026 TRNA(Gly) + 0.004 TRNA(His) + 0.024 TRNA(Ile) + 0.017 TRNA(Lys) + 0.033 TRNA(Leu) + 0.007 TRNA Asn C10H17O10PR2 + 0.016 TRNA(Pro) + 0.011 TRNA(Gln) + 0.025 TRNA(Arg) + 0.016 TRNA(Ser) + 0.009 TRNA(Thr) + 0.015 TRNA(Val) + 0.002 TRNA(Trp) + 0.01 TRNA(Tyr) + 0.319 capacity pm_translation + 0.319 ADP + 0.0319 capacity pm_folding + macromolecule b0185 (P0ABD5) | cytosol | - | - | -